Nitrogen cycle - Cohnella herbarum
KEGG pathway cheb01310
Organism: Cohnella herbarum (Prokaryotes > Bacteria > Bacilli > Cohnella)
The steps and any description are KEGG's general ones. This genome's genes are matched to them by orthology.
Class: Pathway map

Reactions:
  Nitrite => Ammonia. Ammonia + 2 H2O + 6 Oxidized ferredoxin <=> Nitrite + 6 Reduced ferredoxin + 6 H+ (R00790, EC 1.7.7.1). Catalysed by ferredoxin-nitrite reductase: HH215_19555.
